# Fatty acid metabolism - Mesorhizobium ciceri CC1192
KEGG pathway mcic01212
Organism: Mesorhizobium ciceri CC1192 (Prokaryotes > Bacteria > Alphaproteobacteria > Mesorhizobium)
Genes are placed on KEGG's reference pathway by orthology. The organism may not use every step.
Class: Pathway map

[Fatty acid biosynthesis, elongation (module M00083, complete in this genome)]
Step 1: Acetyl-[acyl-carrier protein] + Malonyl-[acyl-carrier protein] => Acetoacetyl-[acp]. Acetyl-[acyl-carrier protein] + Malonyl-[acyl-carrier protein] <=> Acetoacetyl-[acp] + CO2 + Acyl-carrier protein (R04355, EC 2.3.1.179, 2.3.1.41). Catalysed by 3-oxoacyl-[acyl-carrier-protein] synthase I: A4R28_28335, A4R28_31175; 3-oxoacyl-[acyl-carrier-protein] synthase II: A4R28_03325, A4R28_09635, A4R28_09640, A4R28_25555.
Step 2: Acetoacetyl-[acp] => (3R)-3-Hydroxybutanoyl-[acyl-carrier protein]. (3R)-3-Hydroxybutanoyl-[acyl-carrier protein] + NADP+ <=> Acetoacetyl-[acp] + NADPH + H+ (R04533, EC 1.1.1.100). Catalysed by 3-oxoacyl-[acyl-carrier protein] reductase: fabG (A4R28_00135), A4R28_03315, A4R28_05035, A4R28_06480, A4R28_07475, A4R28_13465, A4R28_16200, A4R28_25165, fabG (A4R28_29225).
Step 3: (3R)-3-Hydroxybutanoyl-[acyl-carrier protein] => But-2-enoyl-[acyl-carrier protein]. (3R)-3-Hydroxybutanoyl-[acyl-carrier protein] <=> But-2-enoyl-[acyl-carrier protein] + H2O (R04428, EC 4.2.1.59). Catalysed by 3-hydroxyacyl-[acyl-carrier protein] dehydratase / trans-2-decenoyl-[acyl-carrier protein] isomerase: A4R28_28340; 3-hydroxyacyl-[acyl-carrier-protein] dehydratase: A4R28_07160.
Step 4: But-2-enoyl-[acyl-carrier protein] => Butyryl-[acp]. Butyryl-[acp] + NAD+ <=> But-2-enoyl-[acyl-carrier protein] + NADH + H+ (R04429, EC 1.3.1.9). Catalysed by enoyl-[acyl-carrier protein] reductase I: A4R28_01830, A4R28_28330. Alternatively: Butyryl-[acp] + NADP+ <=> But-2-enoyl-[acyl-carrier protein] + NADPH + H+ (R04430, EC 1.3.1.10). Catalysed by enoyl-[acyl-carrier protein] reductase I: A4R28_01830, A4R28_28330.
Step 5: Butyryl-[acp] + Malonyl-[acyl-carrier protein] => 3-Oxohexanoyl-[acp]. Butyryl-[acp] + Malonyl-[acyl-carrier protein] <=> 3-Oxohexanoyl-[acp] + CO2 + Acyl-carrier protein (R04952, EC 2.3.1.179, 2.3.1.41). Catalysed by 3-oxoacyl-[acyl-carrier-protein] synthase I: A4R28_28335, A4R28_31175; 3-oxoacyl-[acyl-carrier-protein] synthase II: A4R28_03325, A4R28_09635, A4R28_09640, A4R28_25555.
Step 6: 3-Oxohexanoyl-[acp] => (3R)-3-Hydroxyhexanoyl-[acyl-carrier protein]. (3R)-3-Hydroxyhexanoyl-[acyl-carrier protein] + NADP+ <=> 3-Oxohexanoyl-[acp] + NADPH + H+ (R04953, EC 1.1.1.100). Catalysed by 3-oxoacyl-[acyl-carrier protein] reductase: fabG, A4R28_03315, A4R28_05035, A4R28_06480, A4R28_07475, A4R28_13465, A4R28_16200, A4R28_25165.
Step 7: (3R)-3-Hydroxyhexanoyl-[acyl-carrier protein] => trans-Hex-2-enoyl-[acp]. (3R)-3-Hydroxyhexanoyl-[acyl-carrier protein] <=> trans-Hex-2-enoyl-[acp] + H2O (R04954, EC 4.2.1.59). Catalysed by 3-hydroxyacyl-[acyl-carrier protein] dehydratase / trans-2-decenoyl-[acyl-carrier protein] isomerase: A4R28_28340; 3-hydroxyacyl-[acyl-carrier-protein] dehydratase: A4R28_07160.
Step 8: trans-Hex-2-enoyl-[acp] => Hexanoyl-[acp]. Hexanoyl-[acp] + NAD+ <=> trans-Hex-2-enoyl-[acp] + NADH + H+ (R04955, EC 1.3.1.9). Catalysed by enoyl-[acyl-carrier protein] reductase I: A4R28_01830, A4R28_28330. Alternatively: Hexanoyl-[acp] + NADP+ <=> trans-Hex-2-enoyl-[acp] + NADPH + H+ (R04956, EC 1.3.1.10). Catalysed by enoyl-[acyl-carrier protein] reductase I: A4R28_01830, A4R28_28330.
Step 9: Hexanoyl-[acp] + Malonyl-[acyl-carrier protein] => 3-Oxooctanoyl-[acp]. Hexanoyl-[acp] + Malonyl-[acyl-carrier protein] <=> 3-Oxooctanoyl-[acp] + CO2 + Acyl-carrier protein (R04957, EC 2.3.1.179, 2.3.1.41). Catalysed by 3-oxoacyl-[acyl-carrier-protein] synthase I: A4R28_28335, A4R28_31175; 3-oxoacyl-[acyl-carrier-protein] synthase II: A4R28_03325, A4R28_09635, A4R28_09640, A4R28_25555.
Step 10: 3-Oxooctanoyl-[acp] => (3R)-3-Hydroxyoctanoyl-[acyl-carrier protein]. (3R)-3-Hydroxyoctanoyl-[acyl-carrier protein] + NADP+ <=> 3-Oxooctanoyl-[acp] + NADPH + H+ (R04536, EC 1.1.1.100). Catalysed by 3-oxoacyl-[acyl-carrier protein] reductase: fabG, A4R28_03315, A4R28_05035, A4R28_06480, A4R28_07475, A4R28_13465, A4R28_16200, A4R28_25165.
Step 11: (3R)-3-Hydroxyoctanoyl-[acyl-carrier protein] => trans-Oct-2-enoyl-[acp]. (3R)-3-Hydroxyoctanoyl-[acyl-carrier protein] <=> trans-Oct-2-enoyl-[acp] + H2O (R04537, EC 4.2.1.59). Catalysed by 3-hydroxyacyl-[acyl-carrier protein] dehydratase / trans-2-decenoyl-[acyl-carrier protein] isomerase: A4R28_28340; 3-hydroxyacyl-[acyl-carrier-protein] dehydratase: A4R28_07160.
Step 12: trans-Oct-2-enoyl-[acp] => Octanoyl-[acp]. Octanoyl-[acp] + NAD+ <=> trans-Oct-2-enoyl-[acp] + NADH + H+ (R04958, EC 1.3.1.9). Catalysed by enoyl-[acyl-carrier protein] reductase I: A4R28_01830, A4R28_28330. Alternatively: Octanoyl-[acp] + NADP+ <=> trans-Oct-2-enoyl-[acp] + NADPH + H+ (R04959, EC 1.3.1.10). Catalysed by enoyl-[acyl-carrier protein] reductase I: A4R28_01830, A4R28_28330.
Step 13: Octanoyl-[acp] + Malonyl-[acyl-carrier protein] => 3-Oxodecanoyl-[acp]. Octanoyl-[acp] + Malonyl-[acyl-carrier protein] <=> 3-Oxodecanoyl-[acp] + CO2 + Acyl-carrier protein (R04960, EC 2.3.1.179, 2.3.1.41). Catalysed by 3-oxoacyl-[acyl-carrier-protein] synthase I: A4R28_28335, A4R28_31175; 3-oxoacyl-[acyl-carrier-protein] synthase II: A4R28_03325, A4R28_09635, A4R28_09640, A4R28_25555.
Step 14: 3-Oxodecanoyl-[acp] => (3R)-3-Hydroxydecanoyl-[acyl-carrier protein]. (3R)-3-Hydroxydecanoyl-[acyl-carrier protein] + NADP+ <=> 3-Oxodecanoyl-[acp] + NADPH (R04534, EC 1.1.1.100). Catalysed by 3-oxoacyl-[acyl-carrier protein] reductase: fabG, A4R28_03315, A4R28_05035, A4R28_06480, A4R28_07475, A4R28_13465, A4R28_16200, A4R28_25165.
Step 15: (3R)-3-Hydroxydecanoyl-[acyl-carrier protein] => trans-Dec-2-enoyl-[acp]. (3R)-3-Hydroxydecanoyl-[acyl-carrier protein] <=> trans-Dec-2-enoyl-[acp] + H2O (R04535, EC 4.2.1.59). Catalysed by 3-hydroxyacyl-[acyl-carrier protein] dehydratase / trans-2-decenoyl-[acyl-carrier protein] isomerase: A4R28_28340; 3-hydroxyacyl-[acyl-carrier-protein] dehydratase: A4R28_07160.
Step 16: trans-Dec-2-enoyl-[acp] => Decanoyl-[acp]. Decanoyl-[acp] + NAD+ <=> trans-Dec-2-enoyl-[acp] + NADH + H+ (R04961, EC 1.3.1.9). Catalysed by enoyl-[acyl-carrier protein] reductase I: A4R28_01830, A4R28_28330. Alternatively: Decanoyl-[acp] + NADP+ <=> trans-Dec-2-enoyl-[acp] + NADPH + H+ (R04962, EC 1.3.1.10). Catalysed by enoyl-[acyl-carrier protein] reductase I: A4R28_01830, A4R28_28330.
Step 17: Decanoyl-[acp] + Malonyl-[acyl-carrier protein] => 3-Oxododecanoyl-[acp]. Decanoyl-[acp] + Malonyl-[acyl-carrier protein] <=> 3-Oxododecanoyl-[acp] + CO2 + Acyl-carrier protein (R04963, EC 2.3.1.179, 2.3.1.41). Catalysed by 3-oxoacyl-[acyl-carrier-protein] synthase I: A4R28_28335, A4R28_31175; 3-oxoacyl-[acyl-carrier-protein] synthase II: A4R28_03325, A4R28_09635, A4R28_09640, A4R28_25555.
Step 18: 3-Oxododecanoyl-[acp] => (3R)-3-Hydroxydodecanoyl-[acyl-carrier protein]. (3R)-3-Hydroxydodecanoyl-[acyl-carrier protein] + NADP+ <=> 3-Oxododecanoyl-[acp] + NADPH + H+ (R04964, EC 1.1.1.100). Catalysed by 3-oxoacyl-[acyl-carrier protein] reductase: fabG, A4R28_03315, A4R28_05035, A4R28_06480, A4R28_07475, A4R28_13465, A4R28_16200, A4R28_25165.
Step 19: (3R)-3-Hydroxydodecanoyl-[acyl-carrier protein] => trans-Dodec-2-enoyl-[acp]. (3R)-3-Hydroxydodecanoyl-[acyl-carrier protein] <=> trans-Dodec-2-enoyl-[acp] + H2O (R04965, EC 4.2.1.59). Catalysed by 3-hydroxyacyl-[acyl-carrier protein] dehydratase / trans-2-decenoyl-[acyl-carrier protein] isomerase: A4R28_28340; 3-hydroxyacyl-[acyl-carrier-protein] dehydratase: A4R28_07160.
Step 20: trans-Dodec-2-enoyl-[acp] => Dodecanoyl-[acyl-carrier protein]. Dodecanoyl-[acyl-carrier protein] + NAD+ <=> trans-Dodec-2-enoyl-[acp] + NADH + H+ (R04724, EC 1.3.1.9). Catalysed by enoyl-[acyl-carrier protein] reductase I: A4R28_01830, A4R28_28330. Alternatively: Dodecanoyl-[acyl-carrier protein] + NADP+ <=> trans-Dodec-2-enoyl-[acp] + NADPH + H+ (R04725, EC 1.3.1.10). Catalysed by enoyl-[acyl-carrier protein] reductase I: A4R28_01830, A4R28_28330.
Step 21: Dodecanoyl-[acyl-carrier protein] + Malonyl-[acyl-carrier protein] => 3-Oxotetradecanoyl-[acp]. Dodecanoyl-[acyl-carrier protein] + Malonyl-[acyl-carrier protein] <=> 3-Oxotetradecanoyl-[acp] + CO2 + Acyl-carrier protein (R04726, EC 2.3.1.179, 2.3.1.41). Catalysed by 3-oxoacyl-[acyl-carrier-protein] synthase I: A4R28_28335, A4R28_31175; 3-oxoacyl-[acyl-carrier-protein] synthase II: A4R28_03325, A4R28_09635, A4R28_09640, A4R28_25555.
Step 22: 3-Oxotetradecanoyl-[acp] => (3R)-3-Hydroxytetradecanoyl-[acyl-carrier protein]. (3R)-3-Hydroxytetradecanoyl-[acyl-carrier protein] + NADP+ <=> 3-Oxotetradecanoyl-[acp] + NADPH + H+ (R04566, EC 1.1.1.100). Catalysed by 3-oxoacyl-[acyl-carrier protein] reductase: fabG, A4R28_03315, A4R28_05035, A4R28_06480, A4R28_07475, A4R28_13465, A4R28_16200, A4R28_25165.
Step 23: (3R)-3-Hydroxytetradecanoyl-[acyl-carrier protein] => trans-Tetradec-2-enoyl-[acp]. (3R)-3-Hydroxytetradecanoyl-[acyl-carrier protein] <=> trans-Tetradec-2-enoyl-[acp] + H2O (R04568, EC 4.2.1.59). Catalysed by 3-hydroxyacyl-[acyl-carrier protein] dehydratase / trans-2-decenoyl-[acyl-carrier protein] isomerase: A4R28_28340; 3-hydroxyacyl-[acyl-carrier-protein] dehydratase: A4R28_07160.
Step 24: trans-Tetradec-2-enoyl-[acp] => Tetradecanoyl-[acp]. Tetradecanoyl-[acp] + NAD+ <=> trans-Tetradec-2-enoyl-[acp] + NADH + H+ (R04966, EC 1.3.1.9). Catalysed by enoyl-[acyl-carrier protein] reductase I: A4R28_01830, A4R28_28330. Alternatively: Tetradecanoyl-[acp] + NADP+ <=> trans-Tetradec-2-enoyl-[acp] + NADPH + H+ (R04967, EC 1.3.1.10). Catalysed by enoyl-[acyl-carrier protein] reductase I: A4R28_01830, A4R28_28330.
Step 25: Tetradecanoyl-[acp] + Malonyl-[acyl-carrier protein] => 3-Oxohexadecanoyl-[acp]. Tetradecanoyl-[acp] + Malonyl-[acyl-carrier protein] <=> 3-Oxohexadecanoyl-[acp] + CO2 + Acyl-carrier protein (R04968, EC 2.3.1.179, 2.3.1.41). Catalysed by 3-oxoacyl-[acyl-carrier-protein] synthase I: A4R28_28335, A4R28_31175; 3-oxoacyl-[acyl-carrier-protein] synthase II: A4R28_03325, A4R28_09635, A4R28_09640, A4R28_25555.
Step 26: 3-Oxohexadecanoyl-[acp] => (3R)-3-Hydroxypalmitoyl-[acyl-carrier protein]. (3R)-3-Hydroxypalmitoyl-[acyl-carrier protein] + NADP+ <=> 3-Oxohexadecanoyl-[acp] + NADPH + H+ (R04543, EC 1.1.1.100). Catalysed by 3-oxoacyl-[acyl-carrier protein] reductase: fabG, A4R28_03315, A4R28_05035, A4R28_06480, A4R28_07475, A4R28_13465, A4R28_16200, A4R28_25165.
Step 27: (3R)-3-Hydroxypalmitoyl-[acyl-carrier protein] => trans-Hexadec-2-enoyl-[acp]. (3R)-3-Hydroxypalmitoyl-[acyl-carrier protein] <=> trans-Hexadec-2-enoyl-[acp] + H2O (R04544, EC 4.2.1.59). Catalysed by 3-hydroxyacyl-[acyl-carrier protein] dehydratase / trans-2-decenoyl-[acyl-carrier protein] isomerase: A4R28_28340; 3-hydroxyacyl-[acyl-carrier-protein] dehydratase: A4R28_07160.
Step 28: trans-Hexadec-2-enoyl-[acp] => Hexadecanoyl-[acp]. Hexadecanoyl-[acp] + NAD+ <=> trans-Hexadec-2-enoyl-[acp] + NADH + H+ (R04969, EC 1.3.1.9). Catalysed by enoyl-[acyl-carrier protein] reductase I: A4R28_01830, A4R28_28330. Alternatively: Hexadecanoyl-[acp] + NADP+ <=> trans-Hexadec-2-enoyl-[acp] + NADPH + H+ (R04970, EC 1.3.1.10). Catalysed by enoyl-[acyl-carrier protein] reductase I: A4R28_01830, A4R28_28330.

[Fatty acid biosynthesis, initiation (module M00082, complete in this genome)]
Step 1: Acetyl-CoA => Malonyl-CoA. ATP + Acetyl-CoA + HCO3- <=> ADP + Orthophosphate + Malonyl-CoA (R00742, EC 6.4.1.2). Catalysed by acetyl-CoA carboxylase, biotin carboxylase subunit: A4R28_00100, A4R28_08830; acetyl-CoA carboxylase carboxyl transferase subunit alpha: A4R28_19190; acetyl-CoA carboxylase carboxyl transferase subunit beta: A4R28_26110; acetyl-CoA carboxylase biotin carboxyl carrier protein: A4R28_00105, A4R28_08825.
Step 2: Malonyl-CoA => Malonyl-[acyl-carrier protein]. Malonyl-CoA + Acyl-carrier protein <=> CoA + Malonyl-[acyl-carrier protein] (R01626, EC 2.3.1.39). Catalysed by [acyl-carrier-protein] S-malonyltransferase: A4R28_03310.
Step 3: From the substrate of step 1: Acetyl-CoA => Acetyl-[acyl-carrier protein]. Reaction R01624. No gene is listed for this step.
Step 4: Acetyl-[acyl-carrier protein] + Malonyl-[acyl-carrier protein] => Acetoacetyl-[acp]. Reaction R04355 (A4R28_28335, A4R28_31175, A4R28_03325, A4R28_09635, A4R28_09640, A4R28_25555), as in step 1 of module M00083.
  Alternative to steps 3-4: Acetyl-CoA + Malonyl-[acyl-carrier protein] => Acetoacetyl-[acp]. Acetyl-CoA + Malonyl-[acyl-carrier protein] <=> Acetoacetyl-[acp] + CoA + CO2 (R10707, EC 2.3.1.180). Catalysed by 3-oxoacyl-[acyl-carrier-protein] synthase III: A4R28_04750, A4R28_20990.

[beta-Oxidation (module M00087, partly present)]
Step 1: Palmitoyl-CoA => trans-Hexadec-2-enoyl-CoA. Palmitoyl-CoA + FAD <=> trans-Hexadec-2-enoyl-CoA + FADH2 (R01279, EC 1.3.8.7, 1.3.8.8). Catalysed by acyl-CoA dehydrogenase: A4R28_17530, A4R28_26240, A4R28_27845; long-chain-acyl-CoA dehydrogenase: A4R28_28570.
Step 2: trans-Hexadec-2-enoyl-CoA <=> (S)-3-Hydroxyhexadecanoyl-CoA. (S)-3-Hydroxyhexadecanoyl-CoA <=> trans-Hexadec-2-enoyl-CoA + H2O (R04738, EC 4.2.1.17). Catalysed by enoyl-CoA hydratase: A4R28_28395; 3-hydroxyacyl-CoA dehydrogenase / enoyl-CoA hydratase / 3-hydroxybutyryl-CoA epimerase: A4R28_28580.
Step 3: (S)-3-Hydroxyhexadecanoyl-CoA <=> 3-Oxopalmitoyl-CoA. (S)-3-Hydroxyhexadecanoyl-CoA + NAD+ <=> 3-Oxopalmitoyl-CoA + NADH + H+ (R04737, EC 1.1.1.35). Catalysed by 3-hydroxyacyl-CoA dehydrogenase / enoyl-CoA hydratase / 3-hydroxybutyryl-CoA epimerase: A4R28_28580; 3-hydroxyacyl-CoA dehydrogenase: A4R28_23065.
Step 4: 3-Oxopalmitoyl-CoA <=> Tetradecanoyl-CoA + Acetyl-CoA. Reaction R03991. No gene is listed for this step.
Step 5: Tetradecanoyl-CoA => trans-Tetradec-2-enoyl-CoA. Tetradecanoyl-CoA + FAD <=> trans-Tetradec-2-enoyl-CoA + FADH2 (R03990, EC 1.3.8.7, 1.3.8.8). Catalysed by acyl-CoA dehydrogenase: A4R28_17530, A4R28_26240, A4R28_27845; long-chain-acyl-CoA dehydrogenase: A4R28_28570.
Step 6: trans-Tetradec-2-enoyl-CoA <=> (S)-3-Hydroxytetradecanoyl-CoA. (S)-3-Hydroxytetradecanoyl-CoA <=> trans-Tetradec-2-enoyl-CoA + H2O (R04740, EC 4.2.1.17). Catalysed by enoyl-CoA hydratase: A4R28_28395; 3-hydroxyacyl-CoA dehydrogenase / enoyl-CoA hydratase / 3-hydroxybutyryl-CoA epimerase: A4R28_28580.
Step 7: (S)-3-Hydroxytetradecanoyl-CoA <=> 3-Oxotetradecanoyl-CoA. (S)-3-Hydroxytetradecanoyl-CoA + NAD+ <=> 3-Oxotetradecanoyl-CoA + NADH (R04739, EC 1.1.1.35). Catalysed by 3-hydroxyacyl-CoA dehydrogenase / enoyl-CoA hydratase / 3-hydroxybutyryl-CoA epimerase: A4R28_28580; 3-hydroxyacyl-CoA dehydrogenase: A4R28_23065.
Step 8: 3-Oxotetradecanoyl-CoA <=> Lauroyl-CoA + Acetyl-CoA. Reaction R03858. No gene is listed for this step.
Step 9: Lauroyl-CoA => 2-trans-Dodecenoyl-CoA. Lauroyl-CoA + FAD <=> 2-trans-Dodecenoyl-CoA + FADH2 (R03857, EC 1.3.8.7, 1.3.8.8). Catalysed by acyl-CoA dehydrogenase: A4R28_17530, A4R28_26240, A4R28_27845; long-chain-acyl-CoA dehydrogenase: A4R28_28570.
Step 10: 2-trans-Dodecenoyl-CoA <=> (S)-3-Hydroxydodecanoyl-CoA. (S)-3-Hydroxydodecanoyl-CoA <=> 2-trans-Dodecenoyl-CoA + H2O (R04170, EC 4.2.1.17). Catalysed by enoyl-CoA hydratase: A4R28_28395; 3-hydroxyacyl-CoA dehydrogenase / enoyl-CoA hydratase / 3-hydroxybutyryl-CoA epimerase: A4R28_28580.
Step 11: (S)-3-Hydroxydodecanoyl-CoA <=> 3-Oxododecanoyl-CoA. (S)-3-Hydroxydodecanoyl-CoA + NAD+ <=> 3-Oxododecanoyl-CoA + NADH + H+ (R04741, EC 1.1.1.35). Catalysed by 3-hydroxyacyl-CoA dehydrogenase / enoyl-CoA hydratase / 3-hydroxybutyryl-CoA epimerase: A4R28_28580; 3-hydroxyacyl-CoA dehydrogenase: A4R28_23065.
Step 12: 3-Oxododecanoyl-CoA <=> Decanoyl-CoA + Acetyl-CoA. Reaction R04742. No gene is listed for this step.
Step 13: Decanoyl-CoA => trans-Dec-2-enoyl-CoA. Decanoyl-CoA + FAD <=> trans-Dec-2-enoyl-CoA + FADH2 (R04754, EC 1.3.8.7, 1.3.8.8). Catalysed by acyl-CoA dehydrogenase: A4R28_17530, A4R28_26240, A4R28_27845; long-chain-acyl-CoA dehydrogenase: A4R28_28570.
Step 14: trans-Dec-2-enoyl-CoA <=> (S)-Hydroxydecanoyl-CoA. (S)-Hydroxydecanoyl-CoA <=> trans-Dec-2-enoyl-CoA + H2O (R04744, EC 4.2.1.17). Catalysed by enoyl-CoA hydratase: A4R28_28395; 3-hydroxyacyl-CoA dehydrogenase / enoyl-CoA hydratase / 3-hydroxybutyryl-CoA epimerase: A4R28_28580.
Step 15: (S)-Hydroxydecanoyl-CoA <=> 3-Oxodecanoyl-CoA. (S)-Hydroxydecanoyl-CoA + NAD+ <=> 3-Oxodecanoyl-CoA + NADH + H+ (R04743, EC 1.1.1.35). Catalysed by 3-hydroxyacyl-CoA dehydrogenase: A4R28_23065.
Step 16: 3-Oxodecanoyl-CoA <=> Octanoyl-CoA + Acetyl-CoA. Reaction R03778. No gene is listed for this step.
Step 17: Octanoyl-CoA => trans-Oct-2-enoyl-CoA. Octanoyl-CoA + FAD <=> trans-Oct-2-enoyl-CoA + FADH2 (R03777, EC 1.3.8.7, 1.3.8.8). Catalysed by acyl-CoA dehydrogenase: A4R28_17530, A4R28_26240, A4R28_27845; long-chain-acyl-CoA dehydrogenase: A4R28_28570.
Step 18: trans-Oct-2-enoyl-CoA <=> (S)-3-Hydroxyoctanoyl-CoA. (S)-3-Hydroxyoctanoyl-CoA <=> trans-Oct-2-enoyl-CoA + H2O (R04746, EC 4.2.1.17). Catalysed by enoyl-CoA hydratase: A4R28_28395; 3-hydroxyacyl-CoA dehydrogenase / enoyl-CoA hydratase / 3-hydroxybutyryl-CoA epimerase: A4R28_28580.
Step 19: (S)-3-Hydroxyoctanoyl-CoA <=> 3-Oxooctanoyl-CoA. (S)-3-Hydroxyoctanoyl-CoA + NAD+ <=> 3-Oxooctanoyl-CoA + NADH + H+ (R04745, EC 1.1.1.35). Catalysed by 3-hydroxyacyl-CoA dehydrogenase / enoyl-CoA hydratase / 3-hydroxybutyryl-CoA epimerase: A4R28_28580; 3-hydroxyacyl-CoA dehydrogenase: A4R28_23065.
Step 20: 3-Oxooctanoyl-CoA <=> Hexanoyl-CoA + Acetyl-CoA. Reaction R04747. No gene is listed for this step.
Step 21: Hexanoyl-CoA => trans-Hex-2-enoyl-CoA. Hexanoyl-CoA + FAD <=> trans-Hex-2-enoyl-CoA + FADH2 (R04751, EC 1.3.8.7, 1.3.8.8). Catalysed by acyl-CoA dehydrogenase: A4R28_17530, A4R28_26240, A4R28_27845; long-chain-acyl-CoA dehydrogenase: A4R28_28570.
Step 22: trans-Hex-2-enoyl-CoA <=> (S)-Hydroxyhexanoyl-CoA. (S)-Hydroxyhexanoyl-CoA <=> trans-Hex-2-enoyl-CoA + H2O (R04749, EC 4.2.1.17). Catalysed by enoyl-CoA hydratase: A4R28_28395; 3-hydroxyacyl-CoA dehydrogenase / enoyl-CoA hydratase / 3-hydroxybutyryl-CoA epimerase: A4R28_28580.
Step 23: (S)-Hydroxyhexanoyl-CoA <=> 3-Oxohexanoyl-CoA. (S)-Hydroxyhexanoyl-CoA + NAD+ <=> 3-Oxohexanoyl-CoA + NADH + H+ (R04748, EC 1.1.1.35). Catalysed by 3-hydroxyacyl-CoA dehydrogenase / enoyl-CoA hydratase / 3-hydroxybutyryl-CoA epimerase: A4R28_28580; 3-hydroxyacyl-CoA dehydrogenase: A4R28_23065.
Step 24: 3-Oxohexanoyl-CoA <=> Butanoyl-CoA + Acetyl-CoA. Acetyl-CoA + Butanoyl-CoA <=> CoA + 3-Oxohexanoyl-CoA (R01177, EC 2.3.1.9). Catalysed by acetyl-CoA C-acetyltransferase: A4R28_02485, A4R28_20025, A4R28_28575.
Step 25: Butanoyl-CoA <=> Crotonoyl-CoA. Butanoyl-CoA + FAD <=> FADH2 + Crotonoyl-CoA (R01175, EC 1.3.8.7). Catalysed by acyl-CoA dehydrogenase: A4R28_17530, A4R28_26240, A4R28_27845.
Step 26: Crotonoyl-CoA <=> (S)-3-Hydroxybutanoyl-CoA. (S)-3-Hydroxybutanoyl-CoA <=> Crotonoyl-CoA + H2O (R03026, EC 4.2.1.17). Catalysed by enoyl-CoA hydratase: A4R28_28395; 3-hydroxyacyl-CoA dehydrogenase / enoyl-CoA hydratase / 3-hydroxybutyryl-CoA epimerase: A4R28_28580.
Step 27: (S)-3-Hydroxybutanoyl-CoA <=> Acetoacetyl-CoA. (S)-3-Hydroxybutanoyl-CoA + NAD+ <=> Acetoacetyl-CoA + NADH + H+ (R01975, EC 1.1.1.35). Catalysed by 3-hydroxyacyl-CoA dehydrogenase / enoyl-CoA hydratase / 3-hydroxybutyryl-CoA epimerase: A4R28_28580; 3-hydroxyacyl-CoA dehydrogenase: A4R28_23065.
Step 28: Acetoacetyl-CoA <=> Acetyl-CoA. 2 Acetyl-CoA <=> CoA + Acetoacetyl-CoA (R00238, EC 2.3.1.9). Catalysed by acetyl-CoA C-acetyltransferase: A4R28_02485, A4R28_20025, A4R28_28575.

[Further reactions]
  Hexadecanoic acid => Palmitoyl-CoA. ATP + Hexadecanoic acid + CoA <=> AMP + Palmitoyl-CoA + Diphosphate (R01280, EC 6.2.1.3). Catalysed by long-chain-fatty-acid---CoA ligase: A4R28_27775, A4R28_30465.
  Hexadecanoyl-[acp] => 3-Oxostearoyl-[acp]. Hexadecanoyl-[acp] + Malonyl-[acyl-carrier protein] <=> 3-Oxostearoyl-[acp] + Acyl-carrier protein + CO2 (R07762, EC 2.3.1.179, 2.3.1.41). Catalysed by 3-oxoacyl-[acyl-carrier-protein] synthase I: A4R28_28335, A4R28_31175; 3-oxoacyl-[acyl-carrier-protein] synthase II: A4R28_03325, A4R28_09635, A4R28_09640, A4R28_25555.
  3-Oxostearoyl-[acp] => (3R)-3-Hydroxyoctadecanoyl-[acyl-carrier protein]. 3-Oxostearoyl-[acp] + NADPH + H+ <=> (3R)-3-Hydroxyoctadecanoyl-[acyl-carrier protein] + NADP+ (R07763, EC 1.1.1.100). Catalysed by 3-oxoacyl-[acyl-carrier protein] reductase: fabG, A4R28_03315, A4R28_05035, A4R28_06480, A4R28_07475, A4R28_13465, A4R28_16200, A4R28_25165.
  (3R)-3-Hydroxyoctadecanoyl-[acyl-carrier protein] => (2E)-Octadecenoyl-[acp]. (3R)-3-Hydroxyoctadecanoyl-[acyl-carrier protein] <=> (2E)-Octadecenoyl-[acp] + H2O (R07764, EC 2.3.1.-, 4.2.1.-). Catalysed by 3-hydroxyacyl-[acyl-carrier-protein] dehydratase: A4R28_07160.
  (2E)-Octadecenoyl-[acp] => Octadecanoyl-[acyl-carrier protein]. (2E)-Octadecenoyl-[acp] + NADH + H+ <=> Octadecanoyl-[acyl-carrier protein] + NAD+ (R07765, EC 1.3.1.9). Catalysed by enoyl-[acyl-carrier protein] reductase I: A4R28_01830, A4R28_28330.

[Modules complete in this genome]
  beta-Oxidation, acyl-CoA synthesis (M00086)
  Fatty acid biosynthesis, initiation (M00082)
  Fatty acid biosynthesis, elongation (M00083)

[Related pathways]
  Citrate cycle (TCA cycle)
